Lactobacillus acidipiscis strain DSM 15353 (Tjmoutinho/Lactobacillus): Lysine biosynthesis
Organism: Ligilactobacillus acidipiscis
7 reactions and 4 genes.
The model file names no subsystems; reactions are grouped by the subsystem or pathway that their identifiers have in BiGG, VMH, KEGG or MetaCyc, so a group may be only a fragment of its pathway.

- H2O + N-acetyl-LL-2,6-diaminopimelate <-> Acetate + LL-2,6-Diaminopimelate in the cytosol. N6-Acetyl-LL-2,6-diaminoheptanedioate amidohydrolase (EC 3.5.1.47), encoded by 89059_._3_._peg_._1231.
- LL-2,6-Diaminopimelate <-> meso-2,6-Diaminopimelate in the cytosol. LL-2,6-Diaminoheptanedioate 2-epimerase (EC 5.1.1.7), encoded by 89059_._3_._peg_._682.
- H+ + meso-2,6-Diaminopimelate <-> CO2 + L-Lysine in the cytosol. meso-2,6-diaminoheptanedioate carboxy-lyase (L-lysine-forming) (EC 4.1.1.20), encoded by 89059_._3_._peg_._2359.
- ATP + meso-2,6-Diaminopimelate + UDP-N-acetylmuramoyl-L-alanyl-D-glutamate -> ADP + Phosphate + H+ + UDP-N-acetylmuramoyl-L-alanyl-D-gamma-glutamyl-meso-2-6-diaminopimelate in the cytosol. UDP-N-acetylmuramoyl-L-alanyl-D-glutamate:(L)-meso-2,6-diaminoheptanedioate gamma-ligase (ADP-forming) (EC 6.3.2.13), no gene assigned.
- ATP + Ala-Ala + UDP-N-acetylmuramoyl-L-alanyl-D-gamma-glutamyl-meso-2-6-diaminopimelate -> ADP + Phosphate + H+ + UDP-N-acetylmuramoyl-L-alanyl-D-glutamyl-6-carboxy-L-lysyl-D-alanyl- D-alanine in the cytosol. UDP-N-acetylmuramoyl-L-alanyl-D-glutamyl-meso-2,6-diaminoheptanedioate:D-alanyl-D-alanine ligase(ADP-forming) (EC 6.3.2.10, 6.3.2.15), no gene assigned.
- L-2-Amino-6-oxopimelate -> H2O + H+ + tetrahydrodipicolinate in the cytosol. rxn03012 (EC 3.5.99.-), no gene assigned.
- H2O + Acetyl-CoA + tetrahydrodipicolinate <-> CoA + L-2-Acetamido-6-oxopimelate in the cytosol. Acetyl-CoA:L-2,3,4,5-tetrahydrodipicolinate N2-acetyltransferase (EC 2.3.1.89), encoded by 89059_._3_._peg_._1232.